One subsystem of 55565.562 (emmamglass/ProbioticsAndWomensHealth), a genome-scale metabolic model of Actinomyces graevenitzii: 3 reactions and 7 genes.
The model file names no subsystems; reactions are grouped by the subsystem or pathway that their identifiers have in BiGG, VMH, KEGG or MetaCyc, so a group may be only a fragment of its pathway.
Gene identifiers with a prefix, such as vir:X953_15095, appear to be sequence matches in KEGG and can belong to other species.

reaction | equation | compartment | EC | gene rule | PMID
Sulfatide sulfohydrolase | Sulfatide + H2O ⇌ Sulfate + H+ + Cerebroside | cytosol | 3.1.6.1, 3.1.6.8 | vir:X953_15095 | -
Acylneuraminyl hydrolase | Cerebroside + 5-acetamido-3,5-dideoxy-D-glycero-beta-D-galacto-non-2-ulopyranosonate ⇌ GM4 + H2O | cytosol | 3.2.1.18 | avu:BK816_08405 or seq:SZO_05310 or tbw:NCTC13354_01448 or flh:EJ997_01385 or actc:CHIBA101_0699 | -
Digalactosylceramide galactohydrolase | Digalactosylceramide + H2O ⇌ beta D-Galactose + Cerebroside | cytosol | 3.2.1.22 | stro:STRMOE7_07355 | -

Genes: avu:BK816_08405, seq:SZO_05310, tbw:NCTC13354_01448, flh:EJ997_01385, actc:CHIBA101_0699, vir:X953_15095, stro:STRMOE7_07355

Subsystem: Sphingolipid metabolism